A KEGG organism pathway
Organism: Campylobacter jejuni 4031 (Prokaryotes > Bacteria > Campylobacterota > Campylobacter)
Projected from a reference pathway through KEGG orthologs, so not all of it need apply to this organism.
Only part of this genome's gene assignments is listed here.

Reactions:
2-Hydroxymuconate <=> gamma-Oxalocrotonate (R03966, EC 5.3.2.6). Catalysed by 4-oxalocrotonate tautomerase: BN867_02480.
2-Hydroxy-5-methyl-cis,cis-muconate <=> 2-Oxo-5-methyl-cis-muconate (R05389, EC 5.3.2.6). Catalysed by 4-oxalocrotonate tautomerase: BN867_02480.
2-Carboxy-2,5-dihydro-5-oxofuran-2-acetate => 2-Oxo-2,3-dihydrofuran-5-acetate. 2-Carboxy-2,5-dihydro-5-oxofuran-2-acetate <=> 2-Oxo-2,3-dihydrofuran-5-acetate + CO2 (R03470, EC 4.1.1.44). Catalysed by 4-carboxymuconolactone decarboxylase: BN867_15210.
Phenol => 4-Hydroxybenzoate. 4-Hydroxybenzoate <=> Phenol + CO2 (R01238, EC 4.1.1.61). Catalysed by flavin prenyltransferase: BN867_07690.

The pathway described above: Degradation of aromatic compounds - Campylobacter jejuni 4031
KEGG pathway cjx01220
Class: Pathway map

Microorganisms are known to be capable of degrading diverse chemical substances including man-made chemicals in the environment that are mostly aromatic compounds. This diagram illustrates combination patterns of reaction modules for biodegradation of aromatic compounds, consisting of three main types of ring dihydroxylation modules, followed by meta- or ortho-cleavage modules, together with an optional preprocessing module for converting methyl group to carboxyl group on the aromatic ring.
